A KEGG organism pathway
Organism: Methylobacterium aquaticum (Prokaryotes > Bacteria > Alphaproteobacteria > Methylobacterium) (part 3 of 3)
Genes are placed on KEGG's reference pathway by orthology. The organism may not use every step.

## Further reactions
- sn-Glycerol 3-phosphate <=> Glycerone phosphate. sn-Glycerol 3-phosphate + NADP+ <=> Glycerone phosphate + NADPH + H+ (R00844, EC 1.1.1.94). Catalysed by glycerol-3-phosphate dehydrogenase (NAD(P)+): gpsA.
- sn-Glycerol 3-phosphate <=> Glycerone phosphate. sn-Glycerol 3-phosphate + FAD <=> Glycerone phosphate + FADH2 (R00848, EC 1.1.5.3). Catalysed by glycerol-3-phosphate dehydrogenase: glpA (Maq22A_2p40020), glpA (Maq22A_c11955).
- sn-Glycerol 3-phosphate <=> 1-Acyl-sn-glycerol 3-phosphate. Acyl phosphate + sn-Glycerol 3-phosphate <=> 1-Acyl-sn-glycerol 3-phosphate + Orthophosphate (R12241, EC 2.3.1.275). Catalysed by acyl phosphate:glycerol-3-phosphate acyltransferase: Maq22A_1p34370.
- D-Ribulose 5-phosphate <=> D-Xylulose 5-phosphate (R01529, EC 5.1.3.1). Catalysed by ribulose-phosphate 3-epimerase: rpe (Maq22A_c09670).
- 2-Polyprenyl-6-methoxyphenol <=> 2-Polyprenyl-6-methoxy-1,4-benzoquinone. 2-Polyprenyl-6-methoxyphenol + Oxygen <=> 2-Polyprenyl-6-methoxy-1,4-benzoquinone + H2O (R08773, EC 1.14.13.-). Catalysed by 2-octaprenyl-6-methoxyphenol hydroxylase: ubiH.
- 2-Polyprenyl-6-methoxy-1,4-benzoquinone <=> 2-Polyprenyl-3-methyl-6-methoxy-1,4-benzoquinone. 2-Polyprenyl-6-methoxy-1,4-benzoquinone + S-Adenosyl-L-methionine <=> 2-Polyprenyl-3-methyl-6-methoxy-1,4-benzoquinone + S-Adenosyl-L-homocysteine (R08774). Catalysed by demethylmenaquinone methyltransferase / 2-methoxy-6-polyprenyl-1,4-benzoquinol methylase: ubiE.
- D-Fructose 1,6-bisphosphate <=> Glycerone phosphate + D-Glyceraldehyde 3-phosphate (R01068, EC 4.1.2.13). Catalysed by fructose-bisphosphate aldolase, class II: fba (Maq22A_1p31000).
- D-Glyceraldehyde 3-phosphate <=> Glycerone phosphate (R01015, EC 5.3.1.1). Catalysed by triosephosphate isomerase (TIM): tpiA (Maq22A_c02335).
- D-Glyceraldehyde 3-phosphate <=> 3-Phospho-D-glyceroyl phosphate. D-Glyceraldehyde 3-phosphate + Orthophosphate + NAD+ <=> 3-Phospho-D-glyceroyl phosphate + NADH + H+ (R01061, EC 1.2.1.12). Catalysed by glyceraldehyde 3-phosphate dehydrogenase (phosphorylating): gapA (Maq22A_1p30985).
- D-Glyceraldehyde 3-phosphate + D-Fructose 6-phosphate <=> D-Erythrose 4-phosphate + D-Xylulose 5-phosphate. D-Fructose 6-phosphate + D-Glyceraldehyde 3-phosphate <=> D-Erythrose 4-phosphate + D-Xylulose 5-phosphate (R01067, EC 2.2.1.1). Catalysed by transketolase: tktA (Maq22A_1p33120), Maq22A_1p33925, Maq22A_1p33930, tktA (Maq22A_c03200), Maq22A_c16690, Maq22A_c16695.
- D-Glyceraldehyde 3-phosphate + Sedoheptulose 7-phosphate <=> D-Xylulose 5-phosphate + D-Ribose 5-phosphate. Sedoheptulose 7-phosphate + D-Glyceraldehyde 3-phosphate <=> D-Ribose 5-phosphate + D-Xylulose 5-phosphate (R01641, EC 2.2.1.1). Catalysed by transketolase: tktA, Maq22A_1p33925, Maq22A_1p33930, Maq22A_c16690, Maq22A_c16695.
- D-Ribose 5-phosphate <=> 5-Phospho-alpha-D-ribose 1-diphosphate. ATP + D-Ribose 5-phosphate <=> AMP + 5-Phospho-alpha-D-ribose 1-diphosphate (R01049, EC 2.7.6.1). Catalysed by ribose-phosphate pyrophosphokinase: prsA (Maq22A_c05445).
- D-Ribose 5-phosphate <=> D-Ribulose 5-phosphate (R01056, EC 5.3.1.6). Catalysed by ribose 5-phosphate isomerase A: rpiA (Maq22A_c03845).
- D-Glyceraldehyde 3-phosphate + Sedoheptulose 7-phosphate <=> D-Erythrose 4-phosphate + D-Fructose 6-phosphate. Sedoheptulose 7-phosphate + D-Glyceraldehyde 3-phosphate <=> D-Erythrose 4-phosphate + D-Fructose 6-phosphate (R08575, EC 2.2.1.2). Catalysed by transaldolase / glucose-6-phosphate isomerase: mipB (Maq22A_c10110).
- D-Fructose 6-phosphate <=> D-Fructose 1,6-bisphosphate. D-Fructose 1,6-bisphosphate + H2O <=> D-Fructose 6-phosphate + Orthophosphate (R00762, EC 3.1.3.11). Catalysed by fructose-1,6-bisphosphatase I: fbp (Maq22A_1p31960); fructose-1,6-bisphosphatase II / sedoheptulose-1,7-bisphosphatase: glpX (Maq22A_c14730).
- D-Fructose 6-phosphate <=> D-Fructose 1,6-bisphosphate. Diphosphate + D-Fructose 6-phosphate <=> Orthophosphate + D-Fructose 1,6-bisphosphate (R00764, EC 2.7.1.90). Catalysed by diphosphate-dependent phosphofructokinase: pfkA (Maq22A_c04320).
- 2-Oxoadipate <=> Glutaryl-CoA. 2-Oxoadipate + CoA + NAD+ <=> Glutaryl-CoA + CO2 + NADH + H+ (R01933, EC 1.2.1.-). Catalysed by dihydrolipoyl dehydrogenase: lpd; 2-oxoglutarate dehydrogenase E2 component (dihydrolipoamide succinyltransferase): aceF.
- Glutaryl-CoA <=> Crotonoyl-CoA. Glutaryl-CoA + Electron-transferring flavoprotein <=> Crotonoyl-CoA + Reduced electron-transferring flavoprotein + CO2 (R02488, EC 1.3.8.6). Catalysed by glutaryl-CoA dehydrogenase: caiA (Maq22A_c08955).
- Indole <=> L-Tryptophan. L-Serine + Indole <=> L-Tryptophan + H2O (R00674, EC 4.2.1.20). Catalysed by tryptophan synthase alpha chain: trpA; tryptophan synthase beta chain: trpB.
- L-Arginine <=> Urea + L-Ornithine. L-Arginine + H2O <=> L-Ornithine + Urea (R00551, EC 3.5.3.1). Catalysed by arginase: speB (Maq22A_c19660).
- Urea <=> Urea-1-carboxylate. ATP + Urea + HCO3- <=> ADP + Orthophosphate + Urea-1-carboxylate (R00774, EC 6.3.4.6). Catalysed by urea/guanidine carboxylase: dur1 (Maq22A_2p41220).
- Urea-1-carboxylate <=> CO2. Urea-1-carboxylate + H2O <=> 2 CO2 + 2 Ammonia (R00005, EC 3.5.1.54). Catalysed by allophanate hydrolase: gatA (Maq22A_1p30070).
- Propanoyl-CoA <=> (S)-Methylmalonyl-CoA. ATP + Propanoyl-CoA + HCO3- <=> ADP + Orthophosphate + (S)-Methylmalonyl-CoA (R01859, EC 6.4.1.3). Catalysed by propionyl-CoA carboxylase alpha subunit: pccA (Maq22A_c15525); propionyl-CoA carboxylase beta subunit: pccB (Maq22A_1p33770).
- Prephenate <=> 3-(4-Hydroxyphenyl)pyruvate. Prephenate + NAD+ <=> 3-(4-Hydroxyphenyl)pyruvate + CO2 + NADH + H+ (R01728, EC 1.3.1.12). Catalysed by cyclohexadieny/prephenate dehydrogenase: tyrA; prephenate dehydrogenase: tyrA (Maq22A_c09385).
- Isocitrate <=> Oxalosuccinate. Isocitrate + NADP+ <=> Oxalosuccinate + NADPH + H+ (R01899, EC 1.1.1.42). Catalysed by isocitrate dehydrogenase: icd (Maq22A_c12150).
- Oxalosuccinate <=> 2-Oxoglutarate. Oxalosuccinate <=> 2-Oxoglutarate + CO2 (R00268, EC 1.1.1.42). Catalysed by isocitrate dehydrogenase: icd.
- (S)-Malate <=> Oxaloacetate. (S)-Malate + Quinone <=> Oxaloacetate + Hydroquinone (R00361, EC 1.1.5.4). Catalysed by malate dehydrogenase (quinone): Maq22A_1p30035.
- (S)-Malate <=> Fumarate. (S)-Malate <=> Fumarate + H2O (R01082, EC 4.2.1.2). Catalysed by fumarate hydratase, class I: ttdA (Maq22A_c12695); fumarate hydratase, class II: fumC (Maq22A_1p37295), fumC (Maq22A_2p40740).
- D-Glucose 1-phosphate <=> alpha-D-Glucose 6-phosphate (R00959, EC 5.4.2.2). Catalysed by phosphoglucomutase: pgm (Maq22A_c03935).
- alpha-D-Glucose 6-phosphate <=> beta-D-Glucose 6-phosphate (R02739, EC 5.3.1.9). Catalysed by transaldolase / glucose-6-phosphate isomerase: mipB.
- beta-D-Glucose 6-phosphate <=> D-Glucono-1,5-lactone 6-phosphate. beta-D-Glucose 6-phosphate + NADP+ <=> D-Glucono-1,5-lactone 6-phosphate + NADPH + H+ (R02736, EC 1.1.1.363, 1.1.1.49). Catalysed by glucose-6-phosphate 1-dehydrogenase: zwf (Maq22A_c01995), zwf (Maq22A_c05950), zwf (Maq22A_c10120).
- D-Glucono-1,5-lactone 6-phosphate <=> 6-Phospho-D-gluconate. D-Glucono-1,5-lactone 6-phosphate + H2O <=> 6-Phospho-D-gluconate (R02035, EC 3.1.1.31). Catalysed by 6-phosphogluconolactonase: nagB (Maq22A_c10125).
- 6-Phospho-D-gluconate <=> D-Ribulose 5-phosphate. 6-Phospho-D-gluconate + NADP+ <=> D-Ribulose 5-phosphate + CO2 + NADPH + H+ (R01528, EC 1.1.1.44). Catalysed by 6-phosphogluconate dehydrogenase: gnd (Maq22A_c10115).
- 6-Phospho-D-gluconate <=> D-Ribulose 5-phosphate. 6-Phospho-D-gluconate + NAD+ <=> D-Ribulose 5-phosphate + CO2 + NADH + H+ (R10221, EC 1.1.1.343). Catalysed by 6-phosphogluconate dehydrogenase: gnd.
- beta-D-Glucose 6-phosphate <=> D-Glucono-1,5-lactone 6-phosphate. beta-D-Glucose 6-phosphate + NAD+ <=> D-Glucono-1,5-lactone 6-phosphate + NADH + H+ (R10907, EC 1.1.1.363). Catalysed by glucose-6-phosphate 1-dehydrogenase: zwf.
- alpha-D-Glucose 6-phosphate <=> beta-D-Fructose 6-phosphate (R02740, EC 5.3.1.9). Catalysed by transaldolase / glucose-6-phosphate isomerase: mipB.
- alpha-D-Glucose 6-phosphate <=> D-Fructose 6-phosphate (R13199, EC 5.3.1.9). Catalysed by transaldolase / glucose-6-phosphate isomerase: mipB.
- D-Glucose 1-phosphate <=> D-Glucose 6-phosphate (R08639, EC 5.4.2.2). Catalysed by phosphoglucomutase: pgm.
- D-Glucose 6-phosphate <=> D-Glucose. ATP + D-Glucose <=> ADP + D-Glucose 6-phosphate (R00299, EC 2.7.1.2). Catalysed by glucokinase: glk (Maq22A_c23830).
- D-Glucono-1,5-lactone <=> D-Gluconic acid. D-Glucono-1,5-lactone + H2O <=> D-Gluconic acid (R01519, EC 3.1.1.17). Catalysed by gluconolactonase: Maq22A_2p40390, Maq22A_2p40765, Maq22A_2p41870, Maq22A_c16555, Maq22A_c26495, Maq22A_c26690.
- D-Gluconic acid <=> 6-Phospho-D-gluconate. ATP + D-Gluconic acid <=> ADP + 6-Phospho-D-gluconate (R01737, EC 2.7.1.12). Catalysed by gluconokinase: gntK (Maq22A_c11285).
- D-Glucose 6-phosphate <=> D-Fructose 6-phosphate (R00771, EC 5.3.1.9). Catalysed by transaldolase / glucose-6-phosphate isomerase: mipB.
- D-Glucose 6-phosphate <=> 1D-myo-Inositol 3-phosphate (R07324, EC 5.5.1.4). Catalysed by myo-inositol-1-phosphate synthase: ino1 (Maq22A_1p30410).
- 1D-myo-Inositol 3-phosphate <=> myo-Inositol. 1D-myo-Inositol 3-phosphate + H2O <=> myo-Inositol + Orthophosphate (R01187, EC 3.1.3.25). Catalysed by myo-inositol-1(or 4)-monophosphatase: suhB (Maq22A_1p31015), suhB (Maq22A_1p31665), suhB (Maq22A_1p31835).
- Starch <=> D-Glucose 1-phosphate. Starch + Orthophosphate <=> Amylose + D-Glucose 1-phosphate (R02111, EC 2.4.1.1). Catalysed by glycogen phosphorylase: glgP (Maq22A_1p37230); 4-alpha-glucanotransferase: treY.
- Starch <=> Maltose + Dextrin. Starch <=> Dextrin + Maltose (R02112, EC 3.2.1.1). Catalysed by maltose alpha-D-glucosyltransferase / alpha-amylase: amyA (Maq22A_c04005), amyA (Maq22A_c11120).
- Maltodextrin <=> Maltose. Maltodextrin + H2O <=> Maltose (R11262, EC 3.2.1.1). Catalysed by maltose alpha-D-glucosyltransferase / alpha-amylase: amyA.
- 1-Hydroxy-1,2-dihydrolycopene <=> 3,4-Dihydroanhydrorhodovibrin. 1-Hydroxy-1,2-dihydrolycopene + S-Adenosyl-L-methionine <=> 3,4-Dihydroanhydrorhodovibrin + S-Adenosyl-L-homocysteine (R07527, EC 2.1.1.210). Catalysed by demethylspheroidene O-methyltransferase: Maq22A_1p32535.
- 3,4-Dihydroanhydrorhodovibrin <=> 3',4'-Dihydrorhodovibrin. 3,4-Dihydroanhydrorhodovibrin + H2O <=> 3',4'-Dihydrorhodovibrin (R07528, EC 4.2.1.131). Catalysed by carotenoid 1,2-hydratase: Maq22A_1p32520.
- 3',4'-Dihydrorhodovibrin <=> 3,4,3',4'-Tetrahydrospirilloxanthin. 3',4'-Dihydrorhodovibrin + S-Adenosyl-L-methionine <=> 3,4,3',4'-Tetrahydrospirilloxanthin + S-Adenosyl-L-homocysteine (R07529, EC 2.1.1.210). Catalysed by demethylspheroidene O-methyltransferase: Maq22A_1p32535.
- L-Homoserine <=> O-Succinyl-L-homoserine. Succinyl-CoA + L-Homoserine <=> CoA + O-Succinyl-L-homoserine (R01777, EC 2.3.1.46). Catalysed by homoserine O-acetyltransferase/O-succinyltransferase: met2 (Maq22A_c09010).
- O-Succinyl-L-homoserine <=> Succinate + L-Cystathionine. O-Succinyl-L-homoserine + L-Cysteine <=> L-Cystathionine + Succinate (R03260, EC 2.5.1.48). Catalysed by cystathionine gamma-synthase: metC (Maq22A_1p33585), metC (Maq22A_c01125).
- Succinate <=> Succinyl-CoA. ATP + Succinate + CoA <=> ADP + Orthophosphate + Succinyl-CoA (R00405, EC 6.2.1.5). Catalysed by succinyl-CoA synthetase alpha subunit: sucD (Maq22A_c11310); succinyl-CoA synthetase beta subunit: sucC (Maq22A_c11315).
- Succinate <=> Fumarate. Quinone + Succinate <=> Hydroquinone + Fumarate (R02164, EC 1.3.5.1). Catalysed by succinate dehydrogenase flavoprotein subunit: sdhA (Maq22A_c24165); succinate dehydrogenase iron-sulfur subunit: sdhB (Maq22A_c24180); succinate dehydrogenase cytochrome b subunit: sdhC (Maq22A_c24155); succinate dehydrogenase membrane anchor subunit: sdhD (Maq22A_c24160).
- L-Threonine <=> Glycine. L-Threonine <=> Glycine + Acetaldehyde (R00751, EC 4.1.2.48). Catalysed by threonine aldolase: gly1 (Maq22A_c22720).
- L-Threonine <=> 2-Oxobutanoate. L-Threonine <=> 2-Oxobutanoate + Ammonia (R00996, EC 4.3.1.19). Catalysed by threonine dehydratase: ilvA.
- Chlorobactene <=> Hydroxychlorobactene. Chlorobactene + H2O <=> Hydroxychlorobactene (R07543, EC 4.2.1.131). Catalysed by carotenoid 1,2-hydratase: Maq22A_1p32520.
- Penicillin <=> Penicilloic acid. Penicillin + H2O <=> Penicilloic acid (R06363, EC 3.5.2.6). Catalysed by beta-lactamase class A: penP (Maq22A_c00970).
- Fe-coproporphyrin III <=> Coproporphyrin III. Fe-coproporphyrin III + 2 H+ <=> Coproporphyrin III + Fe2+ (R11329, EC 4.99.1.9). Catalysed by protoporphyrin/coproporphyrin ferrochelatase: hemH.
- Aminofructose 6-phosphate <=> Iminoerythrose 4-phosphate. Aminofructose 6-phosphate + D-Ribose 5-phosphate <=> Iminoerythrose 4-phosphate + Sedoheptulose 7-phosphate (R06590, EC 2.2.1.1). Catalysed by transketolase: tktA, Maq22A_1p33925, Maq22A_1p33930, Maq22A_c16690, Maq22A_c16695.
- 4,4'-Diaponeurosporene <=> 4,4'-Diaponeurosporenic acid. 4,4'-Diaponeurosporene + 3 Reduced acceptor + 3 Oxygen <=> 4,4'-Diaponeurosporenic acid + 3 Acceptor + 4 H2O (R07654). Catalysed by diapolycopene oxygenase: Maq22A_c06955.
- 4,4'-Diapolycopene <=> 4,4'-Diapolycopenedial. 4,4'-Diapolycopene + 4 Reduced acceptor + 4 Oxygen <=> 4,4'-Diapolycopenedial + 4 Acceptor + 6 H2O (R09671, EC 1.14.99.44). Catalysed by diapolycopene oxygenase: Maq22A_c06955.
- AMP <=> ADP. ATP + AMP <=> 2 ADP (R00127, EC 2.7.4.3). Catalysed by adenylate kinase: adk (Maq22A_c26930).
- IMP <=> 1-(5'-Phosphoribosyl)-5-formamido-4-imidazolecarboxamide. IMP + H2O <=> 1-(5'-Phosphoribosyl)-5-formamido-4-imidazolecarboxamide (R01127, EC 3.5.4.10). Catalysed by phosphoribosylaminoimidazolecarboxamide formyltransferase / IMP cyclohydrolase: purH (Maq22A_c02060).
- IMP <=> Xanthosine 5'-phosphate. IMP + NAD+ + H2O <=> Xanthosine 5'-phosphate + NADH + H+ (R01130, EC 1.1.1.205). Catalysed by IMP dehydrogenase: guaB (Maq22A_1p30965).
- Xanthosine 5'-phosphate <=> Xanthine. Xanthosine 5'-phosphate + Diphosphate <=> Xanthine + 5-Phospho-alpha-D-ribose 1-diphosphate (R02142, EC 2.4.2.22, 2.4.2.8). Catalysed by hypoxanthine phosphoribosyltransferase: hpt (Maq22A_c01145); xanthine phosphoribosyltransferase: apt (Maq22A_1p32850).
- Xanthosine 5'-phosphate <=> Xanthosine. Xanthosine 5'-phosphate + H2O <=> Xanthosine + Orthophosphate (R02719, EC 3.1.3.5). Catalysed by 5'/3'-nucleotidase: surE (Maq22A_c09370); 5'-nucleotidase / UDP-sugar diphosphatase: ushA (Maq22A_1p32645).
- Xanthosine <=> Xanthine. Xanthosine + Orthophosphate <=> Xanthine + alpha-D-Ribose 1-phosphate (R02297, EC 2.4.2.1). Catalysed by purine-nucleoside phosphorylase: pnp (Maq22A_c25785).
- L-Asparagine <=> L-Aspartate. L-Asparagine + H2O <=> L-Aspartate + Ammonia (R00485, EC 3.5.1.1, 3.5.1.38). Catalysed by L-asparaginase: ansB (Maq22A_c05200); glutamin-(asparagin-)ase: ansB.
- Sulfate <=> Adenylyl sulfate. ATP + Sulfate <=> Diphosphate + Adenylyl sulfate (R00529, EC 2.7.7.4). Catalysed by sulfate adenylyltransferase subunit 1: cysN (Maq22A_c18930); sulfate adenylyltransferase subunit 2: cysH (Maq22A_c18935).
- L-Asparagine <=> L-Aspartate. ATP + L-Aspartate + L-Glutamine + H2O <=> AMP + Diphosphate + L-Asparagine + L-Glutamate (R00578, EC 6.3.5.4). Catalysed by asparagine synthase (glutamine-hydrolysing): asnB (Maq22A_c27215).
- N-Acetylornithine <=> L-Ornithine. N-Acetylornithine + H2O <=> Acetate + L-Ornithine (R00669, EC 3.5.1.16). Catalysed by acetylornithine deacetylase: argE (Maq22A_1p37115), argE (Maq22A_c10150), argE (Maq22A_c12675), argE (Maq22A_c26670).
- Ethanol <=> Acetaldehyde. Ethanol + NAD+ <=> Acetaldehyde + NADH + H+ (R00754, EC 1.1.1.1). Catalysed by S-(hydroxymethyl)glutathione dehydrogenase / alcohol dehydrogenase: adhC (Maq22A_c21490); alcohol dehydrogenase, propanol-preferring: adhP (Maq22A_2p42015), adhP (Maq22A_c21865).
- 5-Phosphoribosylamine <=> 5-Phospho-alpha-D-ribose 1-diphosphate. 5-Phosphoribosylamine + Diphosphate + L-Glutamate <=> L-Glutamine + 5-Phospho-alpha-D-ribose 1-diphosphate + H2O (R01072, EC 2.4.2.14). Catalysed by amidophosphoribosyltransferase: purF (Maq22A_c11450).
- L-Leucine <=> 4-Methyl-2-oxopentanoate. L-Leucine + 2-Oxoglutarate <=> 4-Methyl-2-oxopentanoate + L-Glutamate (R01090, EC 2.6.1.42). Catalysed by branched-chain amino acid aminotransferase: ilvE.
- Butanoyl-CoA <=> Crotonoyl-CoA. Butanoyl-CoA + FAD <=> FADH2 + Crotonoyl-CoA (R01175, EC 1.3.8.1, 1.3.8.7). Catalysed by butyryl-CoA dehydrogenase: caiA (Maq22A_1p34045); acyl-CoA dehydrogenase: caiA (Maq22A_1p31305), caiA (Maq22A_1p32155), caiA (Maq22A_1p38215), Maq22A_2p40320, caiA (Maq22A_2p40405), caiA (Maq22A_2p40570), caiA (Maq22A_c08935).
- Phenyllactate <=> Phenylpyruvate. Phenyllactate + NAD+ <=> Phenylpyruvate + NADH + H+ (R01370, EC 1.1.1.237). Catalysed by hydroxycarboxylate dehydrogenase B: Maq22A_c16540.
- Phenyllactate <=> Phenylpyruvate. Phenyllactate + NADP+ <=> Phenylpyruvate + NADPH + H+ (R01371, EC 1.1.1.237). Catalysed by hydroxycarboxylate dehydrogenase B: Maq22A_c16540.
- alpha-D-Glucose <=> beta-D-Glucose (R01602, EC 5.1.3.3). Catalysed by aldose 1-epimerase: galM (Maq22A_1p33740), galM (Maq22A_c08585).
- beta-D-Glucose <=> beta-D-Glucose 6-phosphate. ATP + beta-D-Glucose <=> ADP + beta-D-Glucose 6-phosphate (R01600, EC 2.7.1.2). Catalysed by glucokinase: glk.
- Apo-[acyl-carrier protein] <=> Acyl-carrier protein. CoA + Apo-[acyl-carrier protein] <=> Adenosine 3',5'-bisphosphate + Acyl-carrier protein (R01625, EC 2.7.8.7). Catalysed by holo-[acyl-carrier protein] synthase: acpS (Maq22A_c14125).
- alpha-D-Glucose <=> alpha-D-Glucose 6-phosphate. ATP + alpha-D-Glucose <=> ADP + alpha-D-Glucose 6-phosphate (R01786, EC 2.7.1.2). Catalysed by glucokinase: glk.
- (S)-3-Hydroxybutanoyl-CoA <=> Acetoacetyl-CoA. (S)-3-Hydroxybutanoyl-CoA + NAD+ <=> Acetoacetyl-CoA + NADH + H+ (R01975, EC 1.1.1.35). Catalysed by 3-hydroxyacyl-CoA dehydrogenase / enoyl-CoA hydratase / 3-hydroxybutyryl-CoA epimerase: fadB (Maq22A_c09810).
- N-Acetylornithine <=> N-Acetyl-L-glutamate 5-semialdehyde. N-Acetylornithine + 2-Oxoglutarate <=> N-Acetyl-L-glutamate 5-semialdehyde + L-Glutamate (R02283, EC 2.6.1.11). Catalysed by acetylornithine/N-succinyldiaminopimelate aminotransferase: argD (Maq22A_c10175).
- (S)-3-Hydroxybutanoyl-CoA <=> Crotonoyl-CoA. (S)-3-Hydroxybutanoyl-CoA <=> Crotonoyl-CoA + H2O (R03026, EC 4.2.1.17). Catalysed by enoyl-CoA hydratase: caiD (Maq22A_c08630); 3-hydroxyacyl-CoA dehydrogenase / enoyl-CoA hydratase / 3-hydroxybutyryl-CoA epimerase: fadB.
- (S)-2-Methylbutanoyl-CoA <=> 2-Methylbut-2-enoyl-CoA. (S)-2-Methylbutanoyl-CoA + Acceptor <=> 2-Methylbut-2-enoyl-CoA + Reduced acceptor (R03172, EC 1.3.8.1, 1.3.8.7). Catalysed by butyryl-CoA dehydrogenase: caiA; acyl-CoA dehydrogenase: caiA, Maq22A_2p40320.
- Links (S)-2-Methylbutanoyl-CoA and CoA. (S)-2-Methylbutanoyl-CoA + Enzyme N6-(dihydrolipoyl)lysine <=> CoA + [Dihydrolipoyllysine-residue (2-methylpropanoyl)transferase] S-(2-methylbutanoyl)dihydrolipoyllysine (R03174, EC 2.3.1.168). Catalysed by 2-oxoisovalerate dehydrogenase E2 component (dihydrolipoyl transacylase): aceF (Maq22A_c19025).
- (R)-3-(4-Hydroxyphenyl)lactate <=> 3-(4-Hydroxyphenyl)pyruvate. (R)-3-(4-Hydroxyphenyl)lactate + NAD+ <=> 3-(4-Hydroxyphenyl)pyruvate + NADH + H+ (R03337, EC 1.1.1.237). Catalysed by hydroxycarboxylate dehydrogenase B: Maq22A_c16540.
- (R)-3-(4-Hydroxyphenyl)lactate <=> 3-(4-Hydroxyphenyl)pyruvate. (R)-3-(4-Hydroxyphenyl)lactate + NADP+ <=> 3-(4-Hydroxyphenyl)pyruvate + NADPH + H+ (R03339, EC 1.1.1.237). Catalysed by hydroxycarboxylate dehydrogenase B: Maq22A_c16540.
- 5-Phosphoribosylamine <=> 5'-Phosphoribosylglycinamide. ATP + 5-Phosphoribosylamine + Glycine <=> ADP + Orthophosphate + 5'-Phosphoribosylglycinamide (R04144, EC 6.3.4.13). Catalysed by phosphoribosylamine---glycine ligase: purD (Maq22A_c19890).
- 5'-Phosphoribosylglycinamide <=> 5'-Phosphoribosyl-N-formylglycinamide. 10-Formyltetrahydrofolate + 5'-Phosphoribosylglycinamide <=> Tetrahydrofolate + 5'-Phosphoribosyl-N-formylglycinamide (R04325, EC 2.1.2.2). Catalysed by phosphoribosylglycinamide formyltransferase 1: purN (Maq22A_c26285).
- 5'-Phosphoribosyl-N-formylglycinamide <=> 2-(Formamido)-N1-(5'-phosphoribosyl)acetamidine. ATP + 5'-Phosphoribosyl-N-formylglycinamide + L-Glutamine + H2O <=> ADP + Orthophosphate + 2-(Formamido)-N1-(5'-phosphoribosyl)acetamidine + L-Glutamate (R04463, EC 6.3.5.3). Catalysed by phosphoribosylformylglycinamidine synthase subunit PurS: purS (Maq22A_1p31030); phosphoribosylformylglycinamidine synthase subunit PurQ / glutaminase: purL; phosphoribosylformylglycinamidine synthase subunit PurL: purL (Maq22A_c13085).
- 2-(Formamido)-N1-(5'-phosphoribosyl)acetamidine <=> Aminoimidazole ribotide. ATP + 2-(Formamido)-N1-(5'-phosphoribosyl)acetamidine <=> ADP + Orthophosphate + Aminoimidazole ribotide (R04208, EC 6.3.3.1). Catalysed by phosphoribosylformylglycinamidine cyclo-ligase: purM (Maq22A_c26280).
- Aminoimidazole ribotide <=> 5-Carboxyamino-1-(5-phospho-D-ribosyl)imidazole. ATP + Aminoimidazole ribotide + HCO3- <=> ADP + Orthophosphate + 5-Carboxyamino-1-(5-phospho-D-ribosyl)imidazole (R07404, EC 6.3.4.18). Catalysed by 5-(carboxyamino)imidazole ribonucleotide synthase: purK (Maq22A_c14745).
- 5-Carboxyamino-1-(5-phospho-D-ribosyl)imidazole <=> 1-(5-Phospho-D-ribosyl)-5-amino-4-imidazolecarboxylate (R07405, EC 5.4.99.18). Catalysed by 5-(carboxyamino)imidazole ribonucleotide mutase: purE (Maq22A_c14750).
- 1-(5-Phospho-D-ribosyl)-5-amino-4-imidazolecarboxylate <=> 1-(5'-Phosphoribosyl)-5-amino-4-(N-succinocarboxamide)-imidazole. ATP + 1-(5-Phospho-D-ribosyl)-5-amino-4-imidazolecarboxylate + L-Aspartate <=> ADP + Orthophosphate + 1-(5'-Phosphoribosyl)-5-amino-4-(N-succinocarboxamide)-imidazole (R04591, EC 6.3.2.6). Catalysed by phosphoribosylaminoimidazole-succinocarboxamide synthase: purC (Maq22A_c16945), purC (Maq22A_c27395).
- 1-(5'-Phosphoribosyl)-5-amino-4-(N-succinocarboxamide)-imidazole <=> 1-(5'-Phosphoribosyl)-5-amino-4-imidazolecarboxamide. 1-(5'-Phosphoribosyl)-5-amino-4-(N-succinocarboxamide)-imidazole <=> Fumarate + 1-(5'-Phosphoribosyl)-5-amino-4-imidazolecarboxamide (R04559, EC 4.3.2.2). Catalysed by adenylosuccinate lyase: purB (Maq22A_1p30715).
- 1-(5'-Phosphoribosyl)-5-amino-4-imidazolecarboxamide <=> 1-(5'-Phosphoribosyl)-5-formamido-4-imidazolecarboxamide. 10-Formyltetrahydrofolate + 1-(5'-Phosphoribosyl)-5-amino-4-imidazolecarboxamide <=> Tetrahydrofolate + 1-(5'-Phosphoribosyl)-5-formamido-4-imidazolecarboxamide (R04560, EC 2.1.2.3). Catalysed by phosphoribosylaminoimidazolecarboxamide formyltransferase / IMP cyclohydrolase: purH.
- (2S,3S)-3-Hydroxy-2-methylbutanoyl-CoA <=> 2-Methylacetoacetyl-CoA. (2S,3S)-3-Hydroxy-2-methylbutanoyl-CoA + NAD+ <=> 2-Methylacetoacetyl-CoA + NADH + H+ (R04203, EC 1.1.1.35). Catalysed by 3-hydroxyacyl-CoA dehydrogenase / enoyl-CoA hydratase / 3-hydroxybutyryl-CoA epimerase: fadB.
- (2S,3S)-3-Hydroxy-2-methylbutanoyl-CoA <=> 2-Methylbut-2-enoyl-CoA. (2S,3S)-3-Hydroxy-2-methylbutanoyl-CoA <=> 2-Methylbut-2-enoyl-CoA + H2O (R04204, EC 4.2.1.17). Catalysed by enoyl-CoA hydratase: caiD; 3-hydroxyacyl-CoA dehydrogenase / enoyl-CoA hydratase / 3-hydroxybutyryl-CoA epimerase: fadB.
- 2-Octaprenyl-6-methoxy-1,4-benzoquinone <=> 2-Octaprenyl-3-methyl-6-methoxy-1,4-benzoquinone. 2-Octaprenyl-6-methoxy-1,4-benzoquinone + S-Adenosyl-L-methionine <=> 2-Octaprenyl-3-methyl-6-methoxy-1,4-benzoquinone + S-Adenosyl-L-homocysteine (R04990). Catalysed by demethylmenaquinone methyltransferase / 2-methoxy-6-polyprenyl-1,4-benzoquinol methylase: ubiE.
- Ethanol <=> Acetaldehyde. Ethanol + 2 Ferricytochrome c <=> 2 Ferrocytochrome c + Acetaldehyde + 2 H+ (R05198, EC 1.1.2.8). Catalysed by alcohol dehydrogenase (cytochrome c): gcd (Maq22A_1p30675), gcd (Maq22A_1p32165), gcd (Maq22A_c07235).
- 2-Octaprenyl-3-methyl-5-hydroxy-6-methoxy-1,4-benzoquinone <=> Ubiquinone-8. 2-Octaprenyl-3-methyl-5-hydroxy-6-methoxy-1,4-benzoquinone + S-Adenosyl-L-methionine <=> Ubiquinone-8 + S-Adenosyl-L-homocysteine (R05614, EC 2.1.1.64). Catalysed by 2-polyprenyl-6-hydroxyphenyl methylase / 3-demethylubiquinone-9 3-methyltransferase: ubiG.
- Chlorophyllide <=> Protochlorophyllide. Chlorophyllide + Oxidized ferredoxin + 2 ADP + 2 Orthophosphate <=> Protochlorophyllide + Reduced ferredoxin + 2 ATP + 2 H2O (R06282, EC 1.3.7.7). Catalysed by light-independent protochlorophyllide reductase subunit L: nifH (Maq22A_c01695); light-independent protochlorophyllide reductase subunit N: nifD (Maq22A_c01680); light-independent protochlorophyllide reductase subunit B: nifD (Maq22A_c01685).
- Chlorophyllide <=> Chlorophyll a. Chlorophyllide + Phytyl diphosphate <=> Chlorophyll a + Diphosphate (R06284, EC 2.5.1.62). Catalysed by chlorophyll/bacteriochlorophyll a synthase: ubiA (Maq22A_c01660).
- Chlorophyllide b <=> Chlorophyll b. Chlorophyllide b + Phytyl diphosphate <=> Chlorophyll b + Diphosphate (R09067, EC 2.5.1.62). Catalysed by chlorophyll/bacteriochlorophyll a synthase: ubiA.
- Chlorophyllide <=> 3-Vinylbacteriochlorophyllide a. Chlorophyllide + 2 Reduced ferredoxin + ATP + H2O + 2 H+ <=> 3-Vinylbacteriochlorophyllide a + 2 Oxidized ferredoxin + ADP + Orthophosphate (R09053, EC 1.3.7.15). Catalysed by 3,8-divinyl chlorophyllide a/chlorophyllide a reductase subunit X: nifH (Maq22A_1p32545); 3,8-divinyl chlorophyllide a/chlorophyllide a reductase subunit Y: Maq22A_1p32550; 3,8-divinyl chlorophyllide a/chlorophyllide a reductase subunit Z: nifD (Maq22A_1p32555).
- 3-Vinylbacteriochlorophyllide a <=> 3-Hydroxyethylbacteriochlorophyllide a. 3-Vinylbacteriochlorophyllide a + H2O <=> 3-Hydroxyethylbacteriochlorophyllide a (R09054, EC 4.2.1.165). Catalysed by 3-vinyl bacteriochlorophyllide hydratase: Maq22A_c01675.
- Bacteriochlorophyllide a <=> Geranylgeranyl bacteriochlorophyllide a. Geranylgeranyl diphosphate + Bacteriochlorophyllide a <=> Geranylgeranyl bacteriochlorophyllide a + Diphosphate (R11514, EC 2.5.1.133). Catalysed by chlorophyll/bacteriochlorophyll a synthase: ubiA.
- Chlorophyllide <=> 3-Hydroxyethylchlorophyllide a. Chlorophyllide + H2O <=> 3-Hydroxyethylchlorophyllide a (R09059, EC 4.2.1.165). Catalysed by 3-vinyl bacteriochlorophyllide hydratase: Maq22A_c01675.
- 3-Hydroxyethylchlorophyllide a <=> 3-Hydroxyethylbacteriochlorophyllide a. 3-Hydroxyethylchlorophyllide a + 2 Reduced ferredoxin + ATP + H2O + 2 H+ <=> 3-Hydroxyethylbacteriochlorophyllide a + 2 Oxidized ferredoxin + ADP + Orthophosphate (R09060, EC 1.3.7.15). Catalysed by 3,8-divinyl chlorophyllide a/chlorophyllide a reductase subunit X: nifH; 3,8-divinyl chlorophyllide a/chlorophyllide a reductase subunit Y: Maq22A_1p32550; 3,8-divinyl chlorophyllide a/chlorophyllide a reductase subunit Z: nifD.
- Diplopterol <=> Squalene. Squalene + H2O <=> Diplopterol (R07323, EC 4.2.1.129). Catalysed by squalene-hopene/tetraprenyl-beta-curcumene cyclase: sqhC (Maq22A_c25255).
- Ethanol <=> Acetaldehyde. Ethanol + 2 Ferricytochrome cL <=> Acetaldehyde + 2 Ferrocytochrome cL + 2 H+ (R09127, EC 1.1.2.7). Catalysed by methanol dehydrogenase (cytochrome c) subunit 1: mxaF (Maq22A_1p33165); methanol dehydrogenase (cytochrome c) subunit 2: mxaI (Maq22A_1p33180).
- Bacteriochlorophyll a <=> Geranylgeranyl bacteriochlorophyllide a. Bacteriochlorophyll a + 3 NADP+ <=> Geranylgeranyl bacteriochlorophyllide a + 3 NADPH + 3 H+ (R11226, EC 1.3.1.111). Catalysed by geranylgeranyl diphosphate/geranylgeranyl-bacteriochlorophyllide a reductase: fixC.
- UDP-glucose <=> D-Glucose 1-phosphate. UTP + D-Glucose 1-phosphate <=> Diphosphate + UDP-glucose (R00289, EC 2.7.7.9). Catalysed by UTP--glucose-1-phosphate uridylyltransferase: galU (Maq22A_c19545).
- D-Fructose <=> D-Fructose 6-phosphate. ATP + D-Fructose <=> ADP + D-Fructose 6-phosphate (R00760, EC 2.7.1.4). Catalysed by fructokinase: nagC (Maq22A_c10315), rbsK (Maq22A_c21620).
- UDP-glucose <=> Sucrose 6'-phosphate. UDP-glucose + D-Fructose 6-phosphate <=> UDP + Sucrose 6'-phosphate (R00766, EC 2.4.1.14). Catalysed by sucrose-phosphate synthase: rfaG (Maq22A_1p31500).
- Sucrose <=> D-Fructose. Sucrose + H2O <=> D-Fructose + D-Glucose (R00801, EC 3.2.1.20). Catalysed by alpha-glucosidase: amyA (Maq22A_1p37225).
- UDP-glucose <=> alpha,alpha'-Trehalose 6-phosphate. UDP-glucose + alpha-D-Glucose 6-phosphate <=> UDP + alpha,alpha'-Trehalose 6-phosphate (R02737, EC 2.4.1.15). Catalysed by trehalose 6-phosphate synthase: otsA (Maq22A_c19415).
- alpha,alpha'-Trehalose 6-phosphate <=> alpha,alpha-Trehalose. alpha,alpha'-Trehalose 6-phosphate + H2O <=> alpha,alpha-Trehalose + Orthophosphate (R02778, EC 3.1.3.12). Catalysed by trehalose 6-phosphate phosphatase: otsB (Maq22A_c03175).
- (S)-3-Methyl-2-oxopentanoic acid + Enzyme N6-(lipoyl)lysine <=> [Dihydrolipoyllysine-residue (2-methylpropanoyl)transferase] S-(2-methylbutanoyl)dihydrolipoyllysine + CO2 (R04225, EC 1.2.4.4). Catalysed by 2-oxoisovalerate dehydrogenase E1 component subunit alpha: acoA (Maq22A_c19015); 2-oxoisovalerate dehydrogenase E1 component subunit beta: acoB (Maq22A_c19020).
- Prephytoene diphosphate <=> all-trans-Phytoene + Diphosphate (R07270, EC 2.5.1.32). Catalysed by 15-cis-phytoene synthase: erg9.
- Enzyme N6-(dihydrolipoyl)lysine + NAD+ <=> Enzyme N6-(lipoyl)lysine + NADH + H+ (R07618, EC 1.8.1.4). Catalysed by dihydrolipoyl dehydrogenase: lpd.

## Other genes on the map
- ppsA (Maq22A_c02945): pyruvate phosphate dikinase [K01006; EC 2.7.9.1]
- plsX (Maq22A_c09085): phosphate acyltransferase [K03621; EC 2.3.1.274]
- Maq22A_c27625: hypothetical protein [K22952; EC 4.1.99.24]

Name of this pathway: Biosynthesis of secondary metabolites - Methylobacterium aquaticum
KEGG pathway maqu01110

## Modules complete in this genome
- Valine/isoleucine biosynthesis, pyruvate => valine / 2-oxobutanoate => isoleucine (M00019)
- Cysteine biosynthesis, serine => cysteine (M00021)
- Shikimate pathway, phosphoenolpyruvate + erythrose-4P => chorismate (M00022)
- Tryptophan biosynthesis, chorismate => tryptophan (M00023)
- Histidine biosynthesis, PRPP => histidine (M00026)
- Threonine biosynthesis, aspartate => homoserine => threonine (M00018)
- Lycopene biosynthesis, geranylgeranyl-PP => lycopene (M00097)
- Leucine biosynthesis, 2-oxoisovalerate => 2-oxoisocaproate (M00432)
- dTDP-L-Rha biosynthesis, Glc-1P => dTDP-L-Rha (M00793)
- Spirilloxanthin biosynthesis, bacteria, lycopene => spirilloxanthin (M01039)

## Related pathways
- Glycolysis / Gluconeogenesis; Citrate cycle (TCA cycle); Pentose phosphate pathway; Ascorbate and aldarate metabolism; Mycolic acid biosynthesis; Ubiquinone and other terpenoid-quinone biosynthesis; Arginine biosynthesis; Purine metabolism; Alanine, aspartate and glutamate metabolism; Glycine, serine and threonine metabolism; Monobactam biosynthesis; Cysteine and methionine metabolism; Valine, leucine and isoleucine degradation; Valine, leucine and isoleucine biosynthesis; Lysine biosynthesis; Histidine metabolism; Tryptophan metabolism; Phenylalanine, tyrosine and tryptophan biosynthesis; Novobiocin biosynthesis; Phenazine biosynthesis; Phosphonate and phosphinate metabolism; Cyanoamino acid metabolism; Starch and sucrose metabolism; Streptomycin biosynthesis; Polyketide sugar unit biosynthesis; Acarbose and validamycin biosynthesis; Glycerophospholipid metabolism; Glyoxylate and dicarboxylate metabolism; Butanoate metabolism; Riboflavin metabolism; Pantothenate and CoA biosynthesis; Porphyrin metabolism; Terpenoid backbone biosynthesis; Carotenoid biosynthesis; Sesquiterpenoid and triterpenoid biosynthesis; Biosynthesis of various other secondary metabolites; Biosynthesis of various antibiotics; Biosynthesis of various plant secondary metabolites
